# Biosynthesis of nucleotide sugars - Xylella fastidiosa M12
KEGG pathway xfm01250
Organism: Xylella fastidiosa M12 (Prokaryotes > Bacteria > other Gammaproteobacteria > Xylella)
Derived from the reference map by orthology, which does not show that the pathway is active here.
Class: Pathway map

UDP-MurNAc biosynthesis, Fru-6P => UDP-MurNAc (module M00995, complete in this genome)
1. D-Fructose 6-phosphate => D-Glucosamine 6-phosphate. L-Glutamine + D-Fructose 6-phosphate <=> L-Glutamate + D-Glucosamine 6-phosphate (R00768, EC 2.6.1.16). Catalysed by glutamine---fructose-6-phosphate transaminase (isomerizing): Xfasm12_0118, Xfasm12_0807.
2. D-Glucosamine 6-phosphate => alpha-D-Glucosamine 1-phosphate. alpha-D-Glucosamine 1-phosphate <=> D-Glucosamine 6-phosphate (R02060, EC 5.4.2.10). Catalysed by phosphoglucosamine mutase: Xfasm12_0810.
3. alpha-D-Glucosamine 1-phosphate => N-Acetyl-alpha-D-glucosamine 1-phosphate. Acetyl-CoA + alpha-D-Glucosamine 1-phosphate <=> CoA + N-Acetyl-alpha-D-glucosamine 1-phosphate (R05332, EC 2.3.1.157). Catalysed by bifunctional UDP-N-acetylglucosamine pyrophosphorylase / glucosamine-1-phosphate N-acetyltransferase: Xfasm12_0482.
4. N-Acetyl-alpha-D-glucosamine 1-phosphate => UDP-N-acetyl-alpha-D-glucosamine. UTP + N-Acetyl-alpha-D-glucosamine 1-phosphate <=> Diphosphate + UDP-N-acetyl-alpha-D-glucosamine (R00416, EC 2.7.7.23). Catalysed by bifunctional UDP-N-acetylglucosamine pyrophosphorylase / glucosamine-1-phosphate N-acetyltransferase: Xfasm12_0482.
5. UDP-N-acetyl-alpha-D-glucosamine => UDP-N-acetyl-3-(1-carboxyvinyl)-D-glucosamine. Phosphoenolpyruvate + UDP-N-acetyl-alpha-D-glucosamine <=> UDP-N-acetyl-3-(1-carboxyvinyl)-D-glucosamine + Orthophosphate (R00660, EC 2.5.1.7). Catalysed by UDP-N-acetylglucosamine 1-carboxyvinyltransferase: Xfasm12_0763.
6. UDP-N-acetyl-3-(1-carboxyvinyl)-D-glucosamine => UDP-N-acetylmuramate. UDP-N-acetylmuramate + NAD+ <=> UDP-N-acetyl-3-(1-carboxyvinyl)-D-glucosamine + NADH + H+ (R03191, EC 1.3.1.98). Catalysed by UDP-N-acetylmuramate dehydrogenase: Xfasm12_2144. Alternatively: UDP-N-acetylmuramate + NADP+ <=> UDP-N-acetyl-3-(1-carboxyvinyl)-D-glucosamine + NADPH + H+ (R03192, EC 1.3.1.98). Catalysed by UDP-N-acetylmuramate dehydrogenase: Xfasm12_2144.

CMP-KDO biosynthesis, ribulose-5P => CMP-KDO (module M00063, complete in this genome)
1. D-Ribulose 5-phosphate => D-Arabinose 5-phosphate. D-Arabinose 5-phosphate <=> D-Ribulose 5-phosphate (R01530, EC 5.3.1.13). Catalysed by arabinose-5-phosphate isomerase: Xfasm12_0761.
2. D-Arabinose 5-phosphate => 3-Deoxy-D-manno-octulosonate 8-phosphate. 3-Deoxy-D-manno-octulosonate 8-phosphate + Orthophosphate <=> Phosphoenolpyruvate + D-Arabinose 5-phosphate + H2O (R03254, EC 2.5.1.55). Catalysed by 2-dehydro-3-deoxyphosphooctonate aldolase (KDO 8-P synthase): Xfasm12_0615.
3. 3-Deoxy-D-manno-octulosonate 8-phosphate => 3-Deoxy-D-manno-octulosonate. 3-Deoxy-D-manno-octulosonate 8-phosphate + H2O <=> 3-Deoxy-D-manno-octulosonate + Orthophosphate (R03350, EC 3.1.3.45). Catalysed by 3-deoxy-D-manno-octulosonate 8-phosphate phosphatase (KDO 8-P phosphatase): Xfasm12_0760.
4. 3-Deoxy-D-manno-octulosonate => CMP-3-deoxy-D-manno-octulosonate. CTP + 3-Deoxy-D-manno-octulosonate <=> Diphosphate + CMP-3-deoxy-D-manno-octulosonate (R03351, EC 2.7.7.38). Catalysed by 3-deoxy-manno-octulosonate cytidylyltransferase (CMP-KDO synthetase): Xfasm12_1327.

dTDP-L-Rha biosynthesis, Glc-1P => dTDP-L-Rha (module M00793, complete in this genome)
1. D-Glucose 1-phosphate => dTDP-glucose. dTTP + D-Glucose 1-phosphate <=> Diphosphate + dTDP-glucose (R02328, EC 2.7.7.24). Catalysed by glucose-1-phosphate thymidylyltransferase: Xfasm12_0225.
2. dTDP-glucose => dTDP-4-oxo-6-deoxy-D-glucose. dTDP-glucose <=> dTDP-4-oxo-6-deoxy-D-glucose + H2O (R06513, EC 4.2.1.46). Catalysed by dTDP-glucose 4,6-dehydratase: Xfasm12_0224.
3. dTDP-4-oxo-6-deoxy-D-glucose <=> dTDP-4-dehydro-beta-L-rhamnose (R06514, EC 5.1.3.13). Catalysed by dTDP-4-dehydrorhamnose 3,5-epimerase: Xfasm12_0226.
4. dTDP-4-dehydro-beta-L-rhamnose => dTDP-L-rhamnose. dTDP-L-rhamnose + NADP+ <=> dTDP-4-dehydro-beta-L-rhamnose + NADPH + H+ (R02777, EC 1.1.1.133). Catalysed by dTDP-4-dehydrorhamnose reductase: Xfasm12_0227.

UDP-MurNAc biosynthesis, anhMurNAc => UDP-MurNAc (module M00996, complete in this genome)
1. 1,6-Anhydro-N-acetyl-beta-muramate => N-Acetylmuramic acid 6-phosphate. ATP + 1,6-Anhydro-N-acetyl-beta-muramate + H2O <=> ADP + N-Acetylmuramic acid 6-phosphate (R12755, EC 2.7.1.170). Catalysed by anhydro-N-acetylmuramic acid kinase: Xfasm12_0140.
2. N-Acetylmuramic acid 6-phosphate => N-Acetylmuramate. N-Acetylmuramic acid 6-phosphate + H2O <=> N-Acetylmuramate + Orthophosphate (R11785, EC 3.1.3.105). Catalysed by N-acetyl-D-muramate 6-phosphate phosphatase: Xfasm12_1630.
3. N-Acetylmuramate => N-Acetylmuramic acid alpha-1-phosphate. N-Acetylmuramate + ATP <=> N-Acetylmuramic acid alpha-1-phosphate + ADP (R11024, EC 2.7.1.221). Catalysed by N-acetylmuramate 1-kinase: Xfasm12_1715.
4. N-Acetylmuramic acid alpha-1-phosphate => UDP-N-acetylmuramate. N-Acetylmuramic acid alpha-1-phosphate + UTP <=> UDP-N-acetylmuramate + Diphosphate (R11025, EC 2.7.7.99). Catalysed by N-acetyl-alpha-D-muramate 1-phosphate uridylyltransferase: Xfasm12_1716.

UDP-Glc biosynthesis, Glc => UDP-Glc (module M00549, complete in this genome)
1. alpha-D-Glucose => alpha-D-Glucose 6-phosphate. ATP + alpha-D-Glucose <=> ADP + alpha-D-Glucose 6-phosphate (R01786, EC 2.7.1.2). Catalysed by glucokinase: Xfasm12_0373, Xfasm12_0803.
2. alpha-D-Glucose 6-phosphate => D-Glucose 1-phosphate. D-Glucose 1-phosphate <=> alpha-D-Glucose 6-phosphate (R00959, EC 5.4.2.2). Catalysed by phosphomannomutase / phosphoglucomutase: Xfasm12_0128, Xfasm12_0229.
3. D-Glucose 1-phosphate => UDP-glucose. UTP + D-Glucose 1-phosphate <=> Diphosphate + UDP-glucose (R00289, EC 2.7.7.9). Catalysed by UTP--glucose-1-phosphate uridylyltransferase: Xfasm12_1591.

GDP-Man biosynthesis, Fru-6P => GDP-Man (module M01000, complete in this genome)
1. D-Fructose 6-phosphate <=> D-Mannose 6-phosphate. D-Mannose 6-phosphate <=> D-Fructose 6-phosphate (R00772, EC 5.3.1.8). Catalysed by mannose-1-phosphate guanylyltransferase / mannose-6-phosphate isomerase: Xfasm12_0228.
2. D-Mannose 6-phosphate <=> D-Mannose 1-phosphate (R01818, EC 5.4.2.8). Catalysed by phosphomannomutase / phosphoglucomutase: Xfasm12_0128, Xfasm12_0229.
3. D-Mannose 1-phosphate => GDP-mannose. GTP + D-Mannose 1-phosphate <=> Diphosphate + GDP-mannose (R00885, EC 2.7.7.13). Catalysed by mannose-1-phosphate guanylyltransferase / mannose-6-phosphate isomerase: Xfasm12_0228.

GDP-6-deoxy-Tal biosynthesis, GDP-Man => GDP-6-deoxy-Tal (module M01019, complete in this genome)
1. GDP-mannose => GDP-4-dehydro-6-deoxy-D-mannose. GDP-mannose <=> GDP-4-dehydro-6-deoxy-D-mannose + H2O (R00888, EC 4.2.1.47). Catalysed by GDPmannose 4,6-dehydratase: Xfasm12_1701.
2. GDP-4-dehydro-6-deoxy-D-mannose => GDP-6-deoxy-D-talose. GDP-6-deoxy-D-talose + NAD+ <=> GDP-4-dehydro-6-deoxy-D-mannose + NADH + H+ (R03396, EC 1.1.1.135). Catalysed by GDP-6-deoxy-D-talose 4-dehydrogenase: Xfasm12_1700. Alternatively: GDP-6-deoxy-D-talose + NADP+ <=> GDP-4-dehydro-6-deoxy-D-mannose + NADPH + H+ (R03398, EC 1.1.1.135). Catalysed by GDP-6-deoxy-D-talose 4-dehydrogenase: Xfasm12_1700.

UDP-GlcA/GalA biosynthesis, UDP-Glc => UDP-GlcA => UDP-GalA (module M00999, complete in this genome)
1. UDP-glucose => UDP-glucuronate. UDP-glucose + H2O + 2 NAD+ <=> UDP-glucuronate + 2 NADH + 2 H+ (R00286, EC 1.1.1.22). Catalysed by UDPglucose 6-dehydrogenase: Xfasm12_1276.
2. UDP-glucuronate <=> UDP-D-galacturonate (R01385, EC 5.1.3.6). Catalysed by UDP-glucuronate 4-epimerase: Xfasm12_1471.

UDP-GalNAcA biosynthesis, UDP-GlcNAc => UDP-GalNAcA (module M01036, partly present)
1. UDP-N-acetyl-alpha-D-glucosamine => UDP-N-acetyl-2-amino-2-deoxy-D-glucuronate. UDP-N-acetyl-alpha-D-glucosamine + 2 NAD+ + H2O <=> UDP-N-acetyl-2-amino-2-deoxy-D-glucuronate + 2 NADH + 2 H+ (R00421, EC 1.1.1.136). Catalysed by UDP-N-acetyl-D-glucosamine/UDP-N-acetyl-D-galactosamine dehydrogenase: Xfasm12_0525.
2. UDP-N-acetyl-2-amino-2-deoxy-D-glucuronate <=> UDP-N-acetyl-D-galactosaminuronic acid. Reaction R08706. No gene is listed for this step.
3. From the substrate of step 1: UDP-N-acetyl-alpha-D-glucosamine <=> UDP-N-acetyl-D-galactosamine. Reaction R00418. No gene is listed for this step.
4. UDP-N-acetyl-D-galactosamine => UDP-N-acetyl-D-galactosaminuronic acid. UDP-N-acetyl-D-galactosamine + 2 NAD+ + H2O <=> UDP-N-acetyl-D-galactosaminuronic acid + 2 NADH + 2 H+ (R06894, EC 1.1.1.-). Catalysed by UDP-N-acetyl-D-glucosamine/UDP-N-acetyl-D-galactosamine dehydrogenase: Xfasm12_0525.

Further reactions
alpha-D-Glucose 6-phosphate <=> D-Fructose 6-phosphate (R13199, EC 5.3.1.9). Catalysed by glucose-6-phosphate isomerase: Xfasm12_0200.
N-Acetyl-D-glucosamine => N-Acetyl-alpha-D-glucosamine 1-phosphate. N-Acetyl-D-glucosamine + ATP <=> N-Acetyl-alpha-D-glucosamine 1-phosphate + ADP (R08968, EC 2.7.1.162, 2.7.1.-). Catalysed by N-acetylmuramate 1-kinase: Xfasm12_1715.
D-Fructose => D-Fructose 6-phosphate. ATP + D-Fructose <=> ADP + D-Fructose 6-phosphate (R00760, EC 2.7.1.4). Catalysed by fructokinase: Xfasm12_1272.

Modules complete in this genome
CMP-KDO biosynthesis, ribulose-5P => CMP-KDO (M00063)
UDP-Glc biosynthesis, Glc => UDP-Glc (M00549)
dTDP-L-Rha biosynthesis, Glc-1P => dTDP-L-Rha (M00793)
UDP-GlcNAc biosynthesis, prokaryotes, Fru-6P => UDP-GlcNAc (M00909)
UDP-MurNAc biosynthesis, Fru-6P => UDP-MurNAc (M00995)
UDP-GlcA/GalA biosynthesis, UDP-Glc => UDP-GlcA => UDP-GalA (M00999)
UDP-MurNAc biosynthesis, anhMurNAc => UDP-MurNAc (M00996)
GDP-Man biosynthesis, Fru-6P => GDP-Man (M01000)
GDP-6-deoxy-Tal biosynthesis, GDP-Man => GDP-6-deoxy-Tal (M01019)
